Vitamin B12 metabolism in Helicobacter pylori GAM101Biv
Subsystem of AGORA2 Helicobacter pylori GAM101Biv, a genome-scale metabolic model of Helicobacter pylori GAM101Biv, version 2.01. It holds 10 reactions and 1 gene.
Reactions are grouped by the subsystem they have in other AGORA2 strains.

reaction | equation | compartment | EC | gene rule | PMID
CBIAT: Cobinamide adenyltransferase | ATP + Cobinamide + H+ <-> Adenosyl cobinamide + triphosphate(5-) | cytoplasm | 2.5.1.17 | - | -
ADOCBIK: Adenosyl cobinamide kinase | Adenosyl cobinamide + ATP -> Adenosyl cobinamide phosphate + ADP + H+ | cytoplasm | 2.7.1.156 | - | -
ACBIPGT: Adenosyl cobinamide phosphate guanyltransferase | Adenosyl cobinamide phosphate + GTP + H+ -> Adenosine-GDP-cobinamide + Diphosphate | cytoplasm | 2.7.1.156 | - | -
ADOCBLS: Adenosylcobalamin 5-phosphate synthase | Adenosine-GDP-cobinamide + N1-(alpha-D-ribosyl)-5,6-dimethylbenzimidazole -> Adenosylcobalamin + GMP + H+ | cytoplasm | 3.1.3.73 | - | -
CPPPGO2: Oxygen Independent coproporphyrinogen-III oxidase | 2 S-Adenosyl-L-methionine + Coproporphyrinogen III -> 2 CO2 + 2 5-Deoxyadenosine + 2 L-methionine + Protoporphyrinogen IX | cytoplasm | 1.3.99.22 | HMPREF1392_RS08980 | -
PPPGO3: protoporphyrinogen oxidase (anaerobic) | 3 Fumarate + Protoporphyrinogen IX -> Protoporphyrin + 3 Succinate | cytoplasm | 1.3.3.4 | - | -
RZ5PP: alpha-ribazole 5-phosphate phosphatase | N1-(5-Phospho-alpha-D-ribosyl)-5,6-dimethylbenzimidazole + H2O -> phosphate + N1-(alpha-D-ribosyl)-5,6-dimethylbenzimidazole | cytoplasm | 3.1.3.- | - | -
UPP3MT: uroporphyrinogen methyltransferase | 2 S-Adenosyl-L-methionine + Uroporphyrinogen III -> 2 S-Adenosyl-L-homocysteine + dihydrosirohydrochlorin + H+ | cytoplasm | 2.1.1.107 | - | -
SHCHD2: sirohydrochlorin dehydrogenase (NAD) | dihydrosirohydrochlorin + NAD+ -> H+ + NADH + sirohydrochlorin | cytoplasm | 1.3.1.76, 2.1.1.107 | - | -
SHCHF: sirohydrochlorin ferrochelatase | Fe2+ + sirohydrochlorin -> 3 H+ + Siroheme | cytoplasm | 2.1.1.107, 1.3.1.76, 4.99.1.4 | - | -